# 2-Acyl-sn-glycero-3-phosphoethanolamine (N-C18:0) metabolism (SMP0693061)

Organism: Parabacteroides sp. D13
Category: Metabolite Pathway / Metabolic
Propagated by homology from SMP0653520

## Summary
The metabolism of 1-Acyl-sn-glycero-3-phosphoethanolamine compounds represents a tightly coordinated sequence of biosynthetic and degradative processes that connect lipid metabolism with central carbon pathways such as glycolysis. The pathway typically begins with the formation of glycerol 3-phosphate, generated through the NADPH-dependent reduction of dihydroxyacetone phosphate (DHAP) by glycerol-3-phosphate dehydrogenase, linking the lipid pathway to glycolytic intermediates. This glycerol 3-phosphate then serves as a foundational scaffold for phospholipid biosynthesis. In the first acylation step, glycerol-3-phosphate acyltransferase transfers an acyl group from a corresponding acyl-CoA (such as lauroyl-, myristoyl-, or palmitoyl-CoA) to the sn-1 position, producing a lysophosphatidic acid (LysoPA) species. A second acyl chain, typically unsaturated, is added at the sn-2 position by 1-acylglycerol-3-phosphate O-acyltransferase, forming a fully acylated phosphatidic acid (PA). This PA is then activated by CDP-diglyceride synthetase using cytidine triphosphate (CTP) to yield CDP-diacylglycerol (CDP-DG), a key intermediate in the biosynthesis of phospholipids. Through the action of phosphatidylserine synthase, L-serine is incorporated to form phosphatidylserine (PS), which is subsequently decarboxylated by phosphatidylserine decarboxylase to produce phosphatidylethanolamine (PE). This PE can then undergo N-acylation of its ethanolamine headgroup, catalyzed by phospholipase A1, which transfers an additional acyl group (often saturated) from an acyl-CoA to form 1-Acyl-sn-glycero-3-phosphoethanolamine (N-acyl-PE). At this point, the N-acyl-PE molecule may function as a membrane-associated signaling or structural lipid. However, it can also be routed back into central metabolism. Glycerophosphoryl diester phosphodiesterase hydrolyzes the compound to yield 1-acyl-sn-glycerol 3-phosphate, ethanolamine, and a proton. The liberated ethanolamine is further catabolized by ethanolamine ammonia-lyase, which converts it into acetaldehyde and ammonia. Acetaldehyde is then oxidized by acetaldehyde dehydrogenase in the presence of NAD⁺ and Coenzyme A to form acetyl-CoA, a core metabolic intermediate that feeds directly into the TCA cycle or glycolysis via the acetyl-CoA.